guanine and guanosine salvage in an organism or community that the file does not name
Subsystem of Pelethosoma_merdigallinarum_corn_gapFilled_adapted (ParkinsonLab/Chicken_microbiome), a genome-scale metabolic model of an organism or community that the file does not name. It holds 11 reactions and 2 genes.
The model file names no subsystems; reactions are grouped by the subsystem or pathway that their identifiers have in BiGG, VMH, KEGG or MetaCyc, so a group may be only a fragment of its pathway.

- Phosphate + Adenosine ⇌ Ribose 1-phosphate + Adenine in the cytosol. Adenosine:phosphate alpha-D-ribosyltransferase (EC 2.4.2.1), encoded by k141_257_9770_9075.
- Phosphate + Deoxyadenosine ⇌ Adenine + deoxyribose-1-phosphate in the cytosol. Deoxyadenosine:orthophosphate ribosyltransferase (EC 2.4.2.1), encoded by k141_257_9770_9075.
- Phosphate + Deoxyguanosine ⇌ deoxyribose-1-phosphate + Guanine in the cytosol. Deoxyguanosine:orthophosphate ribosyltransferase (EC 2.4.2.2, 2.4.2.4), encoded by k141_257_9770_9075 or k141_383_5959_4775.
- Phosphate + Guanosine ⇌ Ribose 1-phosphate + Guanine in the cytosol. guanosine:phosphate alpha-D-ribosyltransferase (EC 2.4.2.1), encoded by k141_257_9770_9075.
- Phosphate + Inosine ⇌ Ribose 1-phosphate + HYXN in the cytosol. inosine:phosphate alpha-D-ribosyltransferase (EC 2.4.2.1), encoded by k141_257_9770_9075.
- Phosphate + Deoxyinosine ⇌ deoxyribose-1-phosphate + HYXN in the cytosol. Deoxyinosine:orthophosphate ribosyltransferase (EC 2.4.2.2, 2.4.2.4), encoded by k141_257_9770_9075 or k141_383_5959_4775.
- Phosphate + Deoxyuridine ⇌ Uracil + deoxyribose-1-phosphate in the cytosol. deoxyuridine:orthophosphate 2-deoxy-D-ribosyltransferase (EC 2.4.2.2, 2.4.2.4), encoded by k141_257_9770_9075 or k141_383_5959_4775.
- Phosphate + Nebularine ⇌ Ribose 1-phosphate + Purine in the cytosol. purine-nucleoside:phosphate ribosyltransferase (EC 2.4.2.1), encoded by k141_257_9770_9075.
- Phosphate + N-Ribosylnicotinamide → H+ + Ribose 1-phosphate + Nicotinamide in the cytosol. N-Ribosylnicotinamide:orthophosphate ribosyltransferase (EC 2.4.2.1), encoded by k141_257_9770_9075.
- Phosphate + Nicotinate D-ribonucleoside → H+ + Ribose 1-phosphate + Niacin in the cytosol. Nicotinate D-ribonucleoside:orthophosphate ribosyltransferase (EC 2.4.2.1), encoded by k141_257_9770_9075.
- Phosphate + Xanthosine → Ribose 1-phosphate + XAN in the cytosol. Xanthosine:orthophosphate ribosyltransferase (EC 2.4.2.1), encoded by k141_257_9770_9075.